L-glutamate degradation V (via hydroxyglutarate) in an organism or community that the file does not name
Subsystem of L_lactis_NZ9000 (DriesClose/Validation-PaRMMoSaHN), a genome-scale metabolic model of an organism or community that the file does not name. It holds 6 reactions and 3 genes.

1. Acetyl-CoA:acetyl-CoA C-acetyltransferase, EC 2.3.1.16, 2.3.1.9
   2 Acetyl-CoA <-> CoA + Acetoacetyl-CoA  (cytosol)
   Genes: KDHFCO_04870

2. butanoyl-CoA:acetyl-CoA C-butanoyltransferase, EC 2.3.1.9, 2.3.1.16
   Acetyl-CoA + Butyryl-CoA <-> CoA + 3-Oxohexanoyl-CoA  (cytosol)
   Genes: KDHFCO_04870

3. (S)-alpha-hydroxyglutarate dehydrogenase, EC 1.1.1.399
   NAD + (S)-2-Hydroxyglutarate <-> H+ + NADH + 2-Oxoglutarate  (cytosol)
   Genes: KDHFCO_03010

4. rxn11732, EC 1.1.1.399
   NAD + 2-Hydroxyglutarate <-> H+ + NADH + 2-Oxoglutarate  (cytosol)
   Genes: KDHFCO_03010

5. KETOGLUTREDUCT-RXN, EC 1.1.1.399
   NAD + (R)-2-Hydroxyglutarate <-> H+ + NADH + 2-Oxoglutarate  (cytosol)
   Genes: KDHFCO_03010

6. 3-Hydroxy-2-methylpropanoate:NAD+ oxidoreductase, EC 1.1.1.31
   NAD + (2R)-3-hydroxy-2-methylpropanoate <-> H+ + NADH + (2S)-2-methyl-3-oxopropanoate  (cytosol)
   Genes: KDHFCO_12975

Genes: KDHFCO_04870, KDHFCO_03010, KDHFCO_12975